BiGGr 562_61496: genome-scale metabolic model of Escherichia coli (genome 562.61496)
A strain model in the BiGGr repository.

The model has 2737 reactions, 1959 metabolites and 1480 genes. Metabolites by compartment: cytosol 1150, periplasm 467, extracellular space 342.
The model file names no subsystems; reactions are grouped by the subsystem or pathway that their identifiers have in BiGG, VMH, KEGG or MetaCyc, so a group may be only a fragment of its pathway.

Subsystems (reactions, genes):
- Reactions with no subsystem: 584, 261
- Exchange and demand reactions: 337, 0
- Transport, Inner Membrane: 301, 254
- Transport, Outer Membrane Porin: 268, 8
- Alternate Carbon Metabolism: 208, 184
- Cofactor and Prosthetic Group Biosynthesis: 145, 133
- Transport: 132, 100
- Nucleotide Salvage Pathway: 128, 85
- Inorganic Ion Transport and Metabolism: 68, 70
- Cell Envelope Biosynthesis: 54, 41
- Oxidative Phosphorylation: 49, 96
- Glycerophospholipid metabolism: 39, 11
- Transport, Outer Membrane: 39, 20
- Arginine and proline metabolism: 38, 42
- Membrane Lipid Metabolism: 29, 10
- Purine and Pyrimidine Biosynthesis: 26, 21
- Tyrosine, Tryptophan, and Phenylalanine Metabolism: 24, 25
- Lipopolysaccharide Biosynthesis / Recycling: 22, 23
- Threonine and Lysine Metabolism: 19, 24
- Glycolysis / Gluconeogenesis: 18, 34
- Glycine and Serine Metabolism: 18, 23
- Valine, leucine, and isoleucine metabolism: 16, 13
- Nitrogen metabolism: 14, 10
- Methionine Metabolism: 14, 9
- Citric Acid Cycle: 12, 21
- Cysteine Metabolism: 12, 20
- Pentose phosphate pathway: 12, 14
- Nucleotide Metabolism: 9, 9
- Pyruvate metabolism: 9, 24
- Methylglyoxal Metabolism: 9, 14
- Alanine and Aspartate Metabolism: 8, 12
- Histidine metabolism: 8, 9
- Metabolite Repair: 8, 2
- Anaplerotic Reactions: 7, 10
- Folate Metabolism: 7, 8
- Cofactor and Prosthetic Group Metabolism: 5, 7
- Glyoxylate Metabolism: 5, 4
- Murein Recycling: 5, 5
- Glutamate metabolism: 4, 5
- Purine metabolism: 3, 2
- Amino Acid Metabolism: 2, 2
- Carbohydrates and related molecules: 2, 3
- Alternate Carbon: 2, 1
- Inorganic polyphosphates metabolism: 1, 3
- Vitamins & Cofactor Biosynthesis: 1, 1
- Nicotinate and nicotinamide metabolism: 1, 2
- Cell Wall/Membrane/Envelope Metabolism: 1, 1
- Folate biosynthesis: 1, 1
- Nucleotides and nucleic acids: 1, 0
- Carbohydrate Metabolism: 1, 1
- Pyrimidine metabolism: 1, 3
- Glycine, serine and threonine metabolism: 1, 1
- Alternate Carbon and Nitrogen source, Amines and Polyamines Metabolism: 1, 1
- Galactose metabolism: 1, 1
- Amino acids and related molecules: 1, 1
- ROS Detoxification: 1, 2
- Other Amino Acid Metabolism: 1, 1
- Biomass and maintenance functions: 1, 0
- Glutathione metabolism: 1, 1
- Vitamin B6 metabolism: 1, 1
- Benzoate degradation: 1, 1

Biomass reaction Biomass reaction: 0.000223 (6R)-10-formyltetrahydrofolate(2-) [cytosol] + 2.6e-05 di-mu-sulfido-diiron(2+) [cytosol] + 0.000223 3-(all-trans-octaprenyl)benzene-1,2-diol [cytosol] + 0.00026 tetra-mu3-sulfido-tetrairon(2+) [cytosol] + 0.513689 L-alanine [cytosol] + 0.000223 (S)-S-adenosyl-L-methionine [cytosol] + 0.295792 L-argininium(1+) [cytosol] + 0.241055 L-asparagine [cytosol] + 0.241055 L-aspartate(1-) [cytosol] + 75.5522 ATP(4-) [cytosol] + 2e-06 biotinate [cytosol] + 0.005205 calcium(2+) [cytosol] + 0.005205 chloride [cytosol] + 0.000576 coenzyme A(4-) [cytosol] + 2.5e-05 cobalt(2+) [cytosol] + 0.133508 CTP(4-) [cytosol] + 0.000709 copper(2+) [cytosol] + 0.09158 L-cysteine zwitterion [cytosol] + 0.026166 dATP(4-) [cytosol] + 0.027017 dCTP(4-) [cytosol] + 0.027017 dGTP(4-) [cytosol] + 0.026166 dTTP(4-) [cytosol] + 0.000223 Flavin adenine dinucleotide oxidized [cytosol] + 0.006715 iron(2+) [cytosol] + 0.007808 iron(3+) [cytosol] + 0.26316 L-glutamine [cytosol] + 0.26316 L-glutamate(1-) [cytosol] + 0.612638 glycine [cytosol] + 0.215096 GTP(4-) [cytosol] + 70.0288 water [cytosol] + 0.094738 L-histidine zwitterion [cytosol] + 0.290529 L-isoleucine zwitterion [cytosol] + 0.195193 potassium(1+) [cytosol] + 0.019456 (KDO)2-lipid IVA(6-) [extracellular space] + 0.450531 L-leucine zwitterion [cytosol] + 0.343161 L-lysinium(1+) [cytosol] + 0.153686 L-methionine [cytosol] + 0.008675 magnesium(2+) [cytosol] + 0.000223 (6R)-5,10-methylenetetrahydrofolate(2-) [cytosol] + 0.000691 manganese(2+) [cytosol] + 7e-06 molybdate [cytosol] + 0.013894 Two disacharide linked murein units, pentapeptide crosslinked tetrapeptide (A2pm->D-ala) (middle of chain) [periplasm] + 0.001831 NAD(1-) [cytosol] + 0.000447 NADP(3-) [cytosol] + 0.013013 ammonium [cytosol] + 0.000323 nickel(2+) [cytosol] + 0.063814 1,2-dihexadecanoyl-sn-glycero-3-phosphoethanolamine zwitterion [periplasm] + 0.075214 Phosphatidylethanolamine (dihexadec-9enoyl, n-C16:1) [periplasm] + 0.185265 L-phenylalanine zwitterion [cytosol] + 0.000223 ferroheme b(2-) [cytosol] + 0.221055 L-proline [cytosol] + 0.000223 pyridoxal 5'-phosphate(2-) [cytosol] + 0.000223 riboflavin [cytosol] + 0.215792 L-serine [cytosol] + 0.000223 siroheme(8-) [cytosol] + 0.004338 sulfate [cytosol] + 9.8e-05 succinyl-CoA(5-) [cytosol] + 0.000223 (6S)-5,6,7,8-tetrahydrofolate(2-) [cytosol] + 0.000223 thiamine(1+) diphosphate(3-) [cytosol] + 0.253687 L-threonine zwitterion [cytosol] + 0.056843 L-tryptophan zwitterion [cytosol] + 0.137896 L-tyrosine [cytosol] + 5.5e-05 ditrans,polycis-undecaprenyl diphosphate(3-) [cytosol] + 0.144104 UTP(4-) [cytosol] + 0.423162 L-valine zwitterion [cytosol] + 0.000341 zinc(2+) [cytosol] => 75.3772 ADP(3-) [cytosol] + 75.3772 hydron [cytosol] + 75.3732 hydrogenphosphate [cytosol] + 0.773903 diphosphate(3-) [cytosol]

Biomass reaction Biomass reaction: 0.000223 (6R)-10-formyltetrahydrofolate(2-) [cytosol] + 0.000223 2-demethylmenaquinol-8 [cytosol] + 2.5e-05 di-mu-sulfido-diiron(2+) [cytosol] + 0.000248 tetra-mu3-sulfido-tetrairon(2+) [cytosol] + 0.000223 5-Methyltetrahydrofolate [cytosol] + 0.000279 acetyl-CoA(4-) [cytosol] + 0.000223 cobamamide [cytosol] + 0.499149 L-alanine [cytosol] + 0.000223 (S)-S-adenosyl-L-methionine [cytosol] + 0.28742 L-argininium(1+) [cytosol] + 0.234232 L-asparagine [cytosol] + 0.234232 L-aspartate(1-) [cytosol] + 75.5522 ATP(4-) [cytosol] + 2e-06 biotinate [cytosol] + 0.004952 calcium(2+) [cytosol] + 0.000223 chorismate(2-) [cytosol] + 0.004952 chloride [cytosol] + 0.002944 Cardiolipin (tetrahexadecanoyl, n-C16:0) [periplasm] + 0.00229 Cardiolipin (tetrahexadec-9-enoyl, n-C16:1) [periplasm] + 0.00118 Cardiolipin (tetraoctadec-11-enoyl, n-C18:1) [periplasm] + 0.000168 coenzyme A(4-) [cytosol] + 2.4e-05 cobalt(2+) [cytosol] + 0.008151 Core oligosaccharide lipid A [extracellular space] + 0.129799 CTP(4-) [cytosol] + 0.000674 copper(2+) [cytosol] + 0.088988 L-cysteine zwitterion [cytosol] + 0.024805 dATP(4-) [cytosol] + 0.025612 dCTP(4-) [cytosol] + 0.025612 dGTP(4-) [cytosol] + 0.024805 dTTP(4-) [cytosol] + 0.000223 enterobactin [cytosol] + 0.000223 Flavin adenine dinucleotide oxidized [cytosol] + 0.006388 iron(2+) [cytosol] + 0.007428 iron(3+) [cytosol] + 0.255712 L-glutamine [cytosol] + 0.255712 L-glutamate(1-) [cytosol] + 0.595297 glycine [cytosol] + 0.154187 Glycogen [cytosol] + 0.000223 glutathionate(1-) [cytosol] + 0.209121 GTP(4-) [cytosol] + 70.0288 water [cytosol] + 0.000223 ferroheme o(2-) [cytosol] + 0.092056 L-histidine zwitterion [cytosol] + 0.282306 L-isoleucine zwitterion [cytosol] + 0.18569 potassium(1+) [cytosol] + 0.437778 L-leucine zwitterion [cytosol] + 3e-06 Lipoate (protein bound) [cytosol] + 0.333448 L-lysinium(1+) [cytosol] + 3.1e-05 malonyl-CoA(5-) [cytosol] + 0.149336 L-methionine [cytosol] + 0.008253 magnesium(2+) [cytosol] + 0.000223 (6R)-5,10-methylenetetrahydrofolate(2-) [cytosol] + 0.000658 manganese(2+) [cytosol] + 7e-06 molybdate [cytosol] + 7e-06 Molybdopterin cytosine dinucleotide [cytosol] + 7e-06 Molybdopterin guanine dinucleotide [cytosol] + 0.000223 menaquinol-8 [cytosol] + 0.001345 Two linked disacharide tripeptide murein units (uncrosslinked, middle of chain) [periplasm] + 0.000605 Two disacharide linked murein units, tripeptide crosslinked tetrapeptide (A2pm->D-ala) (middle of chain) [periplasm] + 0.005381 Two linked disacharide tetrapeptide murein units (uncrosslinked, middle of chain) [periplasm] + 0.005448 Two disacharide linked murein units, tetrapeptide corsslinked tetrapeptide (A2pm->D-ala) (middle of chain) [periplasm] + 0.000673 Three disacharide linked murein units (tetrapeptide crosslinked tetrapeptide (A2pm->D-ala) & tetrapeptide corsslinked tetrapeptide (A2pm->D-ala)) (middle of chain) [periplasm] + 0.001787 NAD(1-) [cytosol] + 4.5e-05 NADH(2-) [cytosol] + 0.000112 NADP(3-) [cytosol] + 0.000335 NADPH(4-) [cytosol] + 0.012379 ammonium [cytosol] + 0.000307 nickel(2+) [cytosol] + 0.044164 1,2-dihexadecanoyl-sn-glycero-3-phosphoethanolamine zwitterion [periplasm] + 0.03435 Phosphatidylethanolamine (dihexadec-9enoyl, n-C16:1) [periplasm] + 0.017704 Phosphatidylethanolamine (dioctadec-11-enoyl, n-C18:1) [periplasm] + 0.010599 Phosphatidylglycerol (dihexadecanoyl, n-C16:0) [periplasm] + 0.008244 Phosphatidylglycerol (dihexadec-9-enoyl, n-C16:1) [periplasm] + 0.004249 Phosphatidylglycerol (dioctadec-11-enoyl, n-C18:1) [periplasm] + 0.180021 L-phenylalanine zwitterion [cytosol] + 0.000223 ferroheme b(2-) [cytosol] + 0.214798 L-proline [cytosol] + 0.03327 1,4-butanediammonium [cytosol] + 0.000223 pyridoxal 5'-phosphate(2-) [cytosol] + 0.000223 ubiquinol-8 [cytosol] + 0.000223 riboflavin [cytosol] + 0.209684 L-serine [cytosol] + 0.000223 siroheme(8-) [cytosol] + 0.004126 sulfate [cytosol] + 0.006744 spermidine(3+) [cytosol] + 9.8e-05 succinyl-CoA(5-) [cytosol] + 0.000223 (6S)-5,6,7,8-tetrahydrofolate(2-) [cytosol] + 0.000223 thiamine(1+) diphosphate(3-) [cytosol] + 0.246506 L-threonine zwitterion [cytosol] + 0.055234 L-tryptophan zwitterion [cytosol] + 0.133993 L-tyrosine [cytosol] + 5.5e-05 ditrans,polycis-undecaprenyl diphosphate(3-) [cytosol] + 0.140101 UTP(4-) [cytosol] + 0.411184 L-valine zwitterion [cytosol] + 0.000324 zinc(2+) [cytosol] => 75.3772 ADP(3-) [cytosol] + 75.3772 hydron [cytosol] + 75.3732 hydrogenphosphate [cytosol] + 0.749831 diphosphate(3-) [cytosol]